One subsystem of AGORA2 Paenibacillus sp HW567, a genome-scale metabolic model of Paenibacillus sp HW567, version 2.01: 96 reactions and 22 genes.
Reactions are grouped by the subsystem they have in other AGORA2 strains.

1. 3-oxoacyl-[acyl-carrier-protein] synthase (n-C10:0), EC 2.3.1.41
   H+ + Malonyl-[acyl-carrier protein] + Octanoyl-ACP (n-C8:0ACP) → 3-Oxodecanoyl-[acyl-carrier protein] + acyl carrier protein + CO2  (cytoplasm)
   Genes: (B212_RS0107485 or B212_RS0112980 or B212_RS30560) and (B212_RS0113360 or B212_RS0112960)

2. 3-oxoacyl-[acyl-carrier-protein] reductase (n-C10:0), EC 1.1.1.100
   3-Oxodecanoyl-[acyl-carrier protein] + H+ + NADPH ⇌ (R)-3-Hydroxydecanoyl-[acyl-carrier protein] + NADP+  (cytoplasm)
   Genes: B212_RS0128395 or B212_RS0114605 or B212_RS0109865 or B212_RS0116310 or B212_RS0112970 or B212_RS0103655 or B212_RS0114880 or B212_RS0104355 or B212_RS0129320 or B212_RS0129490 or B212_RS0119490 or B212_RS0128715 or B212_RS0112920

3. 10-methyl-undecanoyl-ACPmalonyl-[acyl-carrier-protein] C-acyltransferase (decarboxylating), EC 2.3.1.41
   10-methyl-undecanoyl-ACP + H+ + Malonyl-[acyl-carrier protein] → 12-methyl-3-oxo-tridecanoyl-ACP + acyl carrier protein + CO2  (cytoplasm)
   Genes: (B212_RS0107485 or B212_RS0112980 or B212_RS30560) and (B212_RS0112960 or B212_RS0113360)

4. 12-methyl-3-oxo-tridecanoyl-ACPNADP+ oxidoreductase, EC 1.1.1.100
   12-methyl-3-oxo-tridecanoyl-ACP + H+ + NADPH ⇌ 12-methyl-3-hydroxy-tridecanoyl-ACP + NADP+  (cytoplasm)
   Genes: B212_RS0128715 or B212_RS0112920 or B212_RS0129490 or B212_RS0119490 or B212_RS0129320 or B212_RS0104355 or B212_RS0114880 or B212_RS0112970 or B212_RS0103655 or B212_RS0116310 or B212_RS0109865 or B212_RS0114605 or B212_RS0128395

5. 3-oxoacyl-[acyl-carrier-protein] synthase (n-C12:0), EC 2.3.1.41
   Decanoyl-ACP (n-C10:0ACP) + H+ + Malonyl-[acyl-carrier protein] → 3-Oxododecanoyl-[acyl-carrier protein] + acyl carrier protein + CO2  (cytoplasm)
   Genes: (B212_RS0112960 or B212_RS0113360) and (B212_RS30560 or B212_RS0107485 or B212_RS0112980)

6. 3-oxoacyl-[acyl-carrier-protein] reductase (n-C12:0), EC 1.1.1.100
   3-Oxododecanoyl-[acyl-carrier protein] + H+ + NADPH ⇌ (R)-3-Hydroxydodecanoyl-[acyl-carrier protein] + NADP+  (cytoplasm)
   Genes: B212_RS0109865 or B212_RS0128395 or B212_RS0114605 or B212_RS0129490 or B212_RS0119490 or B212_RS0129320 or B212_RS0128715 or B212_RS0112920 or B212_RS0116310 or B212_RS0114880 or B212_RS0104355 or B212_RS0112970 or B212_RS0103655

7. 12-methyl-tridecanoyl-ACPmalonyl-[acyl-carrier-protein] C-acyltransferase (decarboxylating), EC 2.3.1.41
   12-methyl-tridecanoyl-ACP + H+ + Malonyl-[acyl-carrier protein] → 14-methyl-3-oxo-pentadecanoyl-ACP + acyl carrier protein + CO2  (cytoplasm)
   Genes: (B212_RS0113360 or B212_RS0112960) and (B212_RS0112980 or B212_RS0107485 or B212_RS30560)

8. 14-methyl-3-oxo-pentadecanoyl-ACPNADP+ oxidoreductase, EC 1.1.1.100
   14-methyl-3-oxo-pentadecanoyl-ACP + H+ + NADPH ⇌ 14-methyl-3-hydroxy-pentadecanoyl-ACP + NADP+  (cytoplasm)
   Genes: B212_RS0129320 or B212_RS0119490 or B212_RS0129490 or B212_RS0128715 or B212_RS0112920 or B212_RS0116310 or B212_RS0112970 or B212_RS0103655 or B212_RS0114880 or B212_RS0104355 or B212_RS0109865 or B212_RS0128395 or B212_RS0114605

9. 3-oxoacyl-[acyl-carrier-protein] synthase (n-C14:0), EC 2.3.1.41
   Dodecanoyl-ACP (n-C12:0ACP) + H+ + Malonyl-[acyl-carrier protein] → 3-Oxotetradecanoyl-[acyl-carrier protein] + acyl carrier protein + CO2  (cytoplasm)
   Genes: (B212_RS0112980 or B212_RS0107485 or B212_RS30560) and (B212_RS0113360 or B212_RS0112960)

10. 3-oxoacyl-[acyl-carrier-protein] reductase (n-C14:0), EC 1.1.1.100
   3-Oxotetradecanoyl-[acyl-carrier protein] + H+ + NADPH ⇌ (R)-3-Hydroxytetradecanoyl-[acyl-carrier protein] + NADP+  (cytoplasm)
   Genes: B212_RS0128395 or B212_RS0114605 or B212_RS0109865 or B212_RS0116310 or B212_RS0104355 or B212_RS0114880 or B212_RS0103655 or B212_RS0112970 or B212_RS0119490 or B212_RS0129490 or B212_RS0129320 or B212_RS0128715 or B212_RS0112920

11. 3-oxoacyl-[acyl-carrier-protein] synthase (n-C16:0), EC 2.3.1.41
   H+ + Malonyl-[acyl-carrier protein] + Myristoyl-ACP (n-C14:0ACP) → 3-Oxohexadecanoyl-[acyl-carrier protein] + acyl carrier protein + CO2  (cytoplasm)
   Genes: (B212_RS0112960 or B212_RS0113360) and (B212_RS30560 or B212_RS0107485 or B212_RS0112980)

12. 3-oxoacyl-[acyl-carrier-protein] reductase (n-C16:0), EC 1.1.1.100
   3-Oxohexadecanoyl-[acyl-carrier protein] + H+ + NADPH ⇌ R-3-hydroxypalmitoyl-[acyl-carrier protein] + NADP+  (cytoplasm)
   Genes: B212_RS0112920 or B212_RS0128715 or B212_RS0129320 or B212_RS0129490 or B212_RS0119490 or B212_RS0112970 or B212_RS0103655 or B212_RS0114880 or B212_RS0104355 or B212_RS0116310 or B212_RS0109865 or B212_RS0114605 or B212_RS0128395

13. 3-oxoacyl-[acyl-carrier-protein] synthase (n-C18:0), EC 2.3.1.41
   H+ + Malonyl-[acyl-carrier protein] + Palmitoyl-ACP (n-C16:0ACP) → 3-Oxooctadecanoyl-[acyl-carrier protein] + acyl carrier protein + CO2  (cytoplasm)
   Genes: (B212_RS0113360 or B212_RS0112960) and (B212_RS30560 or B212_RS0107485 or B212_RS0112980)

14. 3-oxoacyl-[acyl-carrier-protein] reductase (n-C18:0), EC 1.1.1.100
   3-Oxooctadecanoyl-[acyl-carrier protein] + H+ + NADPH ⇌ (R)-3-Hydroxyoctadecanoyl-[acyl-carrier protein] + NADP+  (cytoplasm)
   Genes: B212_RS0112970 or B212_RS0103655 or B212_RS0104355 or B212_RS0114880 or B212_RS0116310 or B212_RS0128715 or B212_RS0112920 or B212_RS0129320 or B212_RS0129490 or B212_RS0119490 or B212_RS0114605 or B212_RS0128395 or B212_RS0109865

15. 2-methylpropionyl-ACPmalonyl-[acyl-carrier-protein] C-acyltransferase (decarboxylating), EC 2.3.1.41
   2-methylpropionyl-ACP,isobutyryl-ACP + H+ + Malonyl-[acyl-carrier protein] → 4-methyl-3-oxo-pentanoyl-ACP + acyl carrier protein + CO2  (cytoplasm)
   Genes: (B212_RS0112960 or B212_RS0113360) and (B212_RS0112980 or B212_RS0107485 or B212_RS30560)

16. 4-methyl-3-oxo-pentanoyl-ACPNADP+ oxidoreductase, EC 1.1.1.100
   4-methyl-3-oxo-pentanoyl-ACP + H+ + NADPH ⇌ 4-methyl-3-hydroxy-pentanoyl-ACP + NADP+  (cytoplasm)
   Genes: B212_RS0109865 or B212_RS0128395 or B212_RS0114605 or B212_RS0129490 or B212_RS0119490 or B212_RS0129320 or B212_RS0128715 or B212_RS0112920 or B212_RS0116310 or B212_RS0114880 or B212_RS0104355 or B212_RS0103655 or B212_RS0112970

17. 3-methylbutanoyl-ACPmalonyl-[acyl-carrier-protein] C-acyltransferase (decarboxylating), EC 2.3.1.41
   3-methylbutanoyl-ACP,isovaleryl-ACP + H+ + Malonyl-[acyl-carrier protein] → 5-methyl-3-oxo-hexanoyl-ACP + acyl carrier protein + CO2  (cytoplasm)
   Genes: (B212_RS30560 or B212_RS0112980 or B212_RS0107485) and (B212_RS0112960 or B212_RS0113360)

18. 5-methyl-3-oxo-hexanoyl-ACPNADP+ oxidoreductase, EC 1.1.1.100
   5-methyl-3-oxo-hexanoyl-ACP + H+ + NADPH ⇌ 5-methyl-3-hydroxy-hexanoyl-ACP + NADP+  (cytoplasm)
   Genes: B212_RS0109865 or B212_RS0114605 or B212_RS0128395 or B212_RS0128715 or B212_RS0112920 or B212_RS0129320 or B212_RS0119490 or B212_RS0129490 or B212_RS0103655 or B212_RS0112970 or B212_RS0114880 or B212_RS0104355 or B212_RS0116310

19. 5-methyl-3-hydroxy-hexanoyl-ACP hydro-lyase, EC 4.2.1.59
   5-methyl-3-hydroxy-hexanoyl-ACP → 5-methyl-trans-hex-2-enoyl-ACP + H2O  (cytoplasm)

20. 5-methyl-trans-hex-2-enoyl-ACPNAD+ oxidoreductase (A-specific), EC 1.3.1.9
   5-methyl-trans-hex-2-enoyl-ACP + H+ + NADH → 5-methyl-hexanoyl-ACP + NAD+  (cytoplasm)

21. 5-methyl-hexanoyl-ACPmalonyl-[acyl-carrier-protein] C-acyltransferase (decarboxylating), EC 2.3.1.41
   5-methyl-hexanoyl-ACP + H+ + Malonyl-[acyl-carrier protein] → 7-methyl-3-oxo-octanoyl-ACP + acyl carrier protein + CO2  (cytoplasm)
   Genes: (B212_RS0112960 or B212_RS0113360) and (B212_RS30560 or B212_RS0112980 or B212_RS0107485)

22. 7-methyl-3-oxo-octanoyl-ACPNADP+ oxidoreductase, EC 1.1.1.100
   7-methyl-3-oxo-octanoyl-ACP + H+ + NADPH ⇌ 7-methyl-3-hydroxy-octanoyl-ACP + NADP+  (cytoplasm)
   Genes: B212_RS0114605 or B212_RS0128395 or B212_RS0109865 or B212_RS0114880 or B212_RS0104355 or B212_RS0103655 or B212_RS0112970 or B212_RS0116310 or B212_RS0112920 or B212_RS0128715 or B212_RS0119490 or B212_RS0129490 or B212_RS0129320

23. 7-methyl-3-hydroxy-octanoyl-ACP hydro-lyase, EC 4.2.1.59
   7-methyl-3-hydroxy-octanoyl-ACP → 7-methyl-trans-oct-2-enoyl-ACP + H2O  (cytoplasm)

24. 7-methyl-trans-oct-2-enoyl-ACPNAD+ oxidoreductase (A-specific), EC 1.3.1.9
   7-methyl-trans-oct-2-enoyl-ACP + H+ + NADH → 7-methyl-octanoyl-ACP + NAD+  (cytoplasm)

25. 7-methyl-octanoyl-ACPmalonyl-[acyl-carrier-protein] C-acyltransferase (decarboxylating), EC 2.3.1.41
   7-methyl-octanoyl-ACP + H+ + Malonyl-[acyl-carrier protein] → 9-methyl-3-oxo-decanoyl-ACP + acyl carrier protein + CO2  (cytoplasm)
   Genes: (B212_RS0113360 or B212_RS0112960) and (B212_RS0112980 or B212_RS0107485 or B212_RS30560)

26. 9-methyl-3-oxo-decanoyl-ACPNADP+ oxidoreductase, EC 1.1.1.100
   9-methyl-3-oxo-decanoyl-ACP + H+ + NADPH ⇌ 9-methyl-3-hydroxy-decanoyl-ACP + NADP+  (cytoplasm)
   Genes: B212_RS0128395 or B212_RS0114605 or B212_RS0109865 or B212_RS0116310 or B212_RS0112970 or B212_RS0103655 or B212_RS0114880 or B212_RS0104355 or B212_RS0129320 or B212_RS0119490 or B212_RS0129490 or B212_RS0128715 or B212_RS0112920

27. 9-methyl-3-hydroxy-decanoyl-ACP hydro-lyase, EC 4.2.1.59
   9-methyl-3-hydroxy-decanoyl-ACP → 9-methyl-trans-dec-2-enoyl-ACP + H2O  (cytoplasm)

28. 9-methyl-trans-dec-2-enoyl-ACPNAD+ oxidoreductase (A-specific), EC 1.3.1.9
   9-methyl-trans-dec-2-enoyl-ACP + H+ + NADH → 9-methyl-decanoyl-ACP + NAD+  (cytoplasm)

29. 9-methyl-decanoyl-ACPmalonyl-[acyl-carrier-protein] C-acyltransferase (decarboxylating), EC 2.3.1.41
   9-methyl-decanoyl-ACP + H+ + Malonyl-[acyl-carrier protein] → 11-methyl-3-oxo-dodecanoyl-ACP + acyl carrier protein + CO2  (cytoplasm)
   Genes: (B212_RS30560 or B212_RS0107485 or B212_RS0112980) and (B212_RS0112960 or B212_RS0113360)

30. 11-methyl-3-oxo-dodecanoyl-ACPNADP+ oxidoreductase, EC 1.1.1.100
   11-methyl-3-oxo-dodecanoyl-ACP + H+ + NADPH ⇌ 11-methyl-3-hydroxy-dodecanoyl-ACP + NADP+  (cytoplasm)
   Genes: B212_RS0116310 or B212_RS0104355 or B212_RS0114880 or B212_RS0103655 or B212_RS0112970 or B212_RS0129490 or B212_RS0119490 or B212_RS0129320 or B212_RS0128715 or B212_RS0112920 or B212_RS0128395 or B212_RS0114605 or B212_RS0109865

31. 11-methyl-3-hydroxy-dodecanoyl-ACP hydro-lyase, EC 4.2.1.59
   11-methyl-3-hydroxy-dodecanoyl-ACP → 11-methyl-trans-dodec-2-enoyl-ACP + H2O  (cytoplasm)

32. 11-methyl-trans-dodec-2-enoyl-ACPNAD+ oxidoreductase (A-specific), EC 1.3.1.9
   11-methyl-trans-dodec-2-enoyl-ACP + H+ + NADH → 11-methyl-dodecanoyl-ACP + NAD+  (cytoplasm)

33. 11-methyl-dodecanoyl-ACPmalonyl-[acyl-carrier-protein] C-acyltransferase (decarboxylating), EC 2.3.1.41
   11-methyl-dodecanoyl-ACP + H+ + Malonyl-[acyl-carrier protein] → 13-methyl-3-oxo-tetra-decanoyl-ACP + acyl carrier protein + CO2  (cytoplasm)
   Genes: (B212_RS0112960 or B212_RS0113360) and (B212_RS0107485 or B212_RS0112980 or B212_RS30560)

34. 13-methyl-3-oxo-tetra-decanoyl-ACPNADP+ oxidoreductase, EC 1.1.1.100
   13-methyl-3-oxo-tetra-decanoyl-ACP + H+ + NADPH ⇌ 13-methyl-3-hydroxy-tetra-decanoyl-ACP + NADP+  (cytoplasm)
   Genes: B212_RS0109865 or B212_RS0128395 or B212_RS0114605 or B212_RS0129320 or B212_RS0119490 or B212_RS0129490 or B212_RS0112920 or B212_RS0128715 or B212_RS0116310 or B212_RS0112970 or B212_RS0103655 or B212_RS0114880 or B212_RS0104355

35. 13-methyl-3-hydroxy-tetra-decanoyl-ACP hydro-lyase, EC 4.2.1.59
   13-methyl-3-hydroxy-tetra-decanoyl-ACP → 13-methyl-trans-tetra-dec-2-enoyl-ACP + H2O  (cytoplasm)

36. 13-methyl-trans-tetra-dec-2-enoyl-ACPNAD+ oxidoreductase (A-specific), EC 1.3.1.9
   13-methyl-trans-tetra-dec-2-enoyl-ACP + H+ + NADH → 13-methyl-tetra-decanoyl-ACP + NAD+  (cytoplasm)

37. 13-methyl-tetra-decanoyl-ACPmalonyl-[acyl-carrier-protein] C-acyltransferase (decarboxylating), EC 2.3.1.41
   13-methyl-tetra-decanoyl-ACP + H+ + Malonyl-[acyl-carrier protein] → 15-methyl-3-oxo-hexa-decanoyl-ACP + acyl carrier protein + CO2  (cytoplasm)
   Genes: (B212_RS0113360 or B212_RS0112960) and (B212_RS30560 or B212_RS0112980 or B212_RS0107485)

38. 15-methyl-3-oxo-hexa-decanoyl-ACPNADP+ oxidoreductase, EC 1.1.1.100
   15-methyl-3-oxo-hexa-decanoyl-ACP + H+ + NADPH ⇌ 15-methyl-3-hydroxy-hexa-decanoyl-ACP + NADP+  (cytoplasm)
   Genes: B212_RS0114605 or B212_RS0128395 or B212_RS0109865 or B212_RS0114880 or B212_RS0104355 or B212_RS0103655 or B212_RS0112970 or B212_RS0116310 or B212_RS0112920 or B212_RS0128715 or B212_RS0129490 or B212_RS0119490 or B212_RS0129320

39. 15-methyl-3-hydroxy-hexa-decanoyl-ACP hydro-lyase, EC 4.2.1.59
   15-methyl-3-hydroxy-hexa-decanoyl-ACP → 15-methyl-trans-hexa-dec-2-enoyl-ACP + H2O  (cytoplasm)

40. 15-methyl-trans-hexa-dec-2-enoyl-ACPNAD+ oxidoreductase (A-specific), EC 1.3.1.9
   15-methyl-trans-hexa-dec-2-enoyl-ACP + H+ + NADH → 15-methyl-hexa-decanoyl-ACP + NAD+  (cytoplasm)

41. 4-methyl-3-oxo-hexanoyl-ACPmalonyl-[acyl-carrier-protein] C-acyltransferase (decarboxylating), EC 2.3.1.41
   2-methylbutanoyl-ACP,2-methylbutyryl-ACP + H+ + Malonyl-[acyl-carrier protein] → 4-methyl-3-oxo-hexanoyl-ACP + acyl carrier protein + CO2  (cytoplasm)
   Genes: (B212_RS30560 or B212_RS0107485 or B212_RS0112980) and (B212_RS0113360 or B212_RS0112960)

42. 4-methyl-3-oxo-hexanoyl-ACPNADP+ oxidoreductase, EC 1.1.1.100
   4-methyl-3-oxo-hexanoyl-ACP + H+ + NADPH ⇌ 4-methyl-3-hydroxy-hexanoyl-ACP + NADP+  (cytoplasm)
   Genes: B212_RS0112920 or B212_RS0128715 or B212_RS0119490 or B212_RS0129490 or B212_RS0129320 or B212_RS0114880 or B212_RS0104355 or B212_RS0103655 or B212_RS0112970 or B212_RS0116310 or B212_RS0109865 or B212_RS0114605 or B212_RS0128395

43. 4-methyl-3-hydroxy-hexanoyl-ACP hydro-lyase, EC 4.2.1.59
   4-methyl-3-hydroxy-hexanoyl-ACP → 4-methyl-trans-hex-2-enoyl-ACP + H2O  (cytoplasm)

44. 4-methyl-trans-hex-2-enoyl-ACPNAD+ oxidoreductase (A-specific), EC 1.3.1.9
   4-methyl-trans-hex-2-enoyl-ACP + H+ + NADH → 4-methyl-hexanoyl-ACP + NAD+  (cytoplasm)

45. 4-methyl-hexanoyl-ACPmalonyl-[acyl-carrier-protein] C-acyltransferase (decarboxylating), EC 2.3.1.41
   4-methyl-hexanoyl-ACP + H+ + Malonyl-[acyl-carrier protein] → 6-methyl-3-oxo-octanoyl-ACP + acyl carrier protein + CO2  (cytoplasm)
   Genes: (B212_RS0112980 or B212_RS0107485 or B212_RS30560) and (B212_RS0112960 or B212_RS0113360)

46. 6-methyl-3-oxo-octanoyl-ACPNADP+ oxidoreductase, EC 1.1.1.100
   6-methyl-3-oxo-octanoyl-ACP + H+ + NADPH ⇌ 6-methyl-3-hydroxy-octanoyl-ACP + NADP+  (cytoplasm)
   Genes: B212_RS0103655 or B212_RS0112970 or B212_RS0104355 or B212_RS0114880 or B212_RS0116310 or B212_RS0112920 or B212_RS0128715 or B212_RS0129320 or B212_RS0129490 or B212_RS0119490 or B212_RS0114605 or B212_RS0128395 or B212_RS0109865

47. 6-methyl-3-hydroxy-octanoyl-ACP hydro-lyase, EC 4.2.1.59
   6-methyl-3-hydroxy-octanoyl-ACP → 6-methyl-trans-oct-2-enoyl-ACP + H2O  (cytoplasm)

48. 6-methyl-trans-oct-2-enoyl-ACPNAD+ oxidoreductase (A-specific), EC 1.3.1.9
   6-methyl-trans-oct-2-enoyl-ACP + H+ + NADH → 6-methyl-octanoyl-ACP + NAD+  (cytoplasm)

49. 6-methyl-octanoyl-ACPmalonyl-[acyl-carrier-protein] C-acyltransferase (decarboxylating), EC 2.3.1.41
   6-methyl-octanoyl-ACP + H+ + Malonyl-[acyl-carrier protein] → 8-methyl-3-oxo-decanoyl-ACP + acyl carrier protein + CO2  (cytoplasm)
   Genes: (B212_RS0112960 or B212_RS0113360) and (B212_RS30560 or B212_RS0107485 or B212_RS0112980)

50. 8-methyl-3-oxo-decanoyl-ACPNADP+ oxidoreductase, EC 1.1.1.100
   8-methyl-3-oxo-decanoyl-ACP + H+ + NADPH ⇌ 8-methyl-3-hydroxy-decanoyl-ACP + NADP+  (cytoplasm)
   Genes: B212_RS0128395 or B212_RS0114605 or B212_RS0109865 or B212_RS0116310 or B212_RS0114880 or B212_RS0104355 or B212_RS0103655 or B212_RS0112970 or B212_RS0129490 or B212_RS0119490 or B212_RS0129320 or B212_RS0128715 or B212_RS0112920

51. 8-methyl-3-hydroxy-decanoyl-ACP hydro-lyase, EC 4.2.1.59
   8-methyl-3-hydroxy-decanoyl-ACP → 8-methyl-trans-dec-2-enoyl-ACP + H2O  (cytoplasm)

52. 8-methyl-trans-dec-2-enoyl-ACPNAD+ oxidoreductase (A-specific), EC 1.3.1.9
   8-methyl-trans-dec-2-enoyl-ACP + H+ + NADH → 8-methyl-decanoyl-ACP + NAD+  (cytoplasm)

53. 8-methyl-decanoyl-ACPmalonyl-[acyl-carrier-protein] C-acyltransferase (decarboxylating), EC 2.3.1.41
   8-methyl-decanoyl-ACP + H+ + Malonyl-[acyl-carrier protein] → 10-methyl-3-oxo-dodecanoyl-ACP + acyl carrier protein + CO2  (cytoplasm)
   Genes: (B212_RS0113360 or B212_RS0112960) and (B212_RS30560 or B212_RS0107485 or B212_RS0112980)

54. 10-methyl-3-oxo-dodecanoyl-ACPNADP+ oxidoreductase, EC 1.1.1.100
   10-methyl-3-oxo-dodecanoyl-ACP + H+ + NADPH ⇌ 10-methyl-3-hydroxy-dodecanoyl-ACP + NADP+  (cytoplasm)
   Genes: B212_RS0114880 or B212_RS0104355 or B212_RS0103655 or B212_RS0112970 or B212_RS0116310 or B212_RS0128715 or B212_RS0112920 or B212_RS0129490 or B212_RS0119490 or B212_RS0129320 or B212_RS0114605 or B212_RS0128395 or B212_RS0109865

55. 10-methyl-3-hydroxy-dodecanoyl-ACP hydro-lyase, EC 4.2.1.59
   10-methyl-3-hydroxy-dodecanoyl-ACP → 10-methyl-trans-dodec-2-enoyl-ACP + H2O  (cytoplasm)

56. 10-methyl-trans-dodec-2-enoyl-ACPNAD+ oxidoreductase (A-specific), EC 1.3.1.9
   10-methyl-trans-dodec-2-enoyl-ACP + H+ + NADH → 10-methyl-dodecanoyl-ACP + NAD+  (cytoplasm)

57. 10-methyl-dodecanoyl-ACPmalonyl-[acyl-carrier-protein] C-acyltransferase (decarboxylating), EC 2.3.1.41
   10-methyl-dodecanoyl-ACP + H+ + Malonyl-[acyl-carrier protein] → 12-methyl-3-oxo-tetra-decanoyl-ACP + acyl carrier protein + CO2  (cytoplasm)
   Genes: (B212_RS0112960 or B212_RS0113360) and (B212_RS30560 or B212_RS0112980 or B212_RS0107485)

58. 12-methyl-3-oxo-tetra-decanoyl-ACPNADP+ oxidoreductase, EC 1.1.1.100
   12-methyl-3-oxo-tetra-decanoyl-ACP + H+ + NADPH ⇌ 12-methyl-3-hydroxy-tetra-decanoyl-ACP + NADP+  (cytoplasm)
   Genes: B212_RS0128715 or B212_RS0112920 or B212_RS0129320 or B212_RS0129490 or B212_RS0119490 or B212_RS0103655 or B212_RS0112970 or B212_RS0114880 or B212_RS0104355 or B212_RS0116310 or B212_RS0109865 or B212_RS0114605 or B212_RS0128395

59. 12-methyl-3-hydroxy-tetra-decanoyl-ACP hydro-lyase, EC 4.2.1.59
   12-methyl-3-hydroxy-tetra-decanoyl-ACP → 12-methyl-trans-tetra-dec-2-enoyl-ACP + H2O  (cytoplasm)

60. 12-methyl-trans-tetra-dec-2-enoyl-ACPNAD+ oxidoreductase (A-specific), EC 1.3.1.9
   12-methyl-trans-tetra-dec-2-enoyl-ACP + H+ + NADH → 12-methyl-tetra-decanoyl-ACP + NAD+  (cytoplasm)

61. 12-methyl-tetra-decanoyl-ACPmalonyl-[acyl-carrier-protein] C-acyltransferase (decarboxylating), EC 2.3.1.41
   12-methyl-tetra-decanoyl-ACP + H+ + Malonyl-[acyl-carrier protein] → 14-methyl-3-oxo-hexa-decanoyl-ACP + acyl carrier protein + CO2  (cytoplasm)
   Genes: (B212_RS30560 or B212_RS0112980 or B212_RS0107485) and (B212_RS0113360 or B212_RS0112960)

62. 14-methyl-3-oxo-hexa-decanoyl-ACPNADP+ oxidoreductase, EC 1.1.1.100
   14-methyl-3-oxo-hexa-decanoyl-ACP + H+ + NADPH ⇌ 14-methyl-3-hydroxy-hexa-decanoyl-ACP + NADP+  (cytoplasm)
   Genes: B212_RS0109865 or B212_RS0128395 or B212_RS0114605 or B212_RS0119490 or B212_RS0129490 or B212_RS0129320 or B212_RS0128715 or B212_RS0112920 or B212_RS0116310 or B212_RS0104355 or B212_RS0114880 or B212_RS0112970 or B212_RS0103655

63. 14-methyl-3-hydroxy-hexa-decanoyl-ACP hydro-lyase, EC 4.2.1.59
   14-methyl-3-hydroxy-hexa-decanoyl-ACP → 14-methyl-trans-hexa-dec-2-enoyl-ACP + H2O  (cytoplasm)

64. 14-methyl-trans-hexa-dec-2-enoyl-ACPNAD+ oxidoreductase (A-specific), EC 1.3.1.9
   14-methyl-trans-hexa-dec-2-enoyl-ACP + H+ + NADH → 14-methyl-hexa-decanoyl-ACP + NAD+  (cytoplasm)

65. 4-methyl-pentanoyl-ACPmalonyl-[acyl-carrier-protein] C-acyltransferase (decarboxylating), EC 2.3.1.41
   4-methyl-pentanoyl-ACP + H+ + Malonyl-[acyl-carrier protein] → 6-methyl-3-oxo-heptanoyl-ACP + acyl carrier protein + CO2  (cytoplasm)
   Genes: (B212_RS0107485 or B212_RS0112980 or B212_RS30560) and (B212_RS0113360 or B212_RS0112960)

66. 6-methyl-3-oxo-heptanoyl-ACPNADP+ oxidoreductase, EC 1.1.1.100
   6-methyl-3-oxo-heptanoyl-ACP + H+ + NADPH ⇌ 6-methyl-3-hydroxy-heptanoyl-ACP + NADP+  (cytoplasm)
   Genes: B212_RS0114880 or B212_RS0104355 or B212_RS0103655 or B212_RS0112970 or B212_RS0116310 or B212_RS0128715 or B212_RS0112920 or B212_RS0119490 or B212_RS0129490 or B212_RS0129320 or B212_RS0114605 or B212_RS0128395 or B212_RS0109865

67. 3-oxoacyl-[acyl-carrier-protein] synthase (n-C6:0), EC 2.3.1.41
   Butyryl-ACP (n-C4:0ACP) + H+ + Malonyl-[acyl-carrier protein] → 3-Oxohexanoyl-[acyl-carrier protein] + acyl carrier protein + CO2  (cytoplasm)
   Genes: (B212_RS0112960 or B212_RS0113360) and (B212_RS0112980 or B212_RS0107485 or B212_RS30560)

68. 3-oxoacyl-[acyl-carrier-protein] reductase (n-C6:0), EC 1.1.1.100
   3-Oxohexanoyl-[acyl-carrier protein] + H+ + NADPH ⇌ (R)-3-Hydroxyhexanoyl-[acyl-carrier protein] + NADP+  (cytoplasm)
   Genes: B212_RS0128395 or B212_RS0114605 or B212_RS0109865 or B212_RS0116310 or B212_RS0112970 or B212_RS0103655 or B212_RS0104355 or B212_RS0114880 or B212_RS0129320 or B212_RS0119490 or B212_RS0129490 or B212_RS0112920 or B212_RS0128715

69. 6-methyl-heptanoyl-ACPmalonyl-[acyl-carrier-protein] C-acyltransferase (decarboxylating), EC 2.3.1.41
   6-methyl-heptanoyl-ACP + H+ + Malonyl-[acyl-carrier protein] → 8-methyl-3-oxo-nonanoyl-ACP + acyl carrier protein + CO2  (cytoplasm)
   Genes: (B212_RS0113360 or B212_RS0112960) and (B212_RS0107485 or B212_RS0112980 or B212_RS30560)

70. 8-methyl-3-oxo-nonanoyl-ACPNADP+ oxidoreductase, EC 1.1.1.100
   8-methyl-3-oxo-nonanoyl-ACP + H+ + NADPH ⇌ 8-methyl-3-hydroxy-nonanoyl-ACP + NADP+  (cytoplasm)
   Genes: B212_RS0109865 or B212_RS0128395 or B212_RS0114605 or B212_RS0129320 or B212_RS0129490 or B212_RS0119490 or B212_RS0128715 or B212_RS0112920 or B212_RS0116310 or B212_RS0103655 or B212_RS0112970 or B212_RS0114880 or B212_RS0104355

71. 3-oxoacyl-[acyl-carrier-protein] synthase (n-C8:0), EC 2.3.1.41
   H+ + Hexanoyl-ACP (n-C6:0ACP) + Malonyl-[acyl-carrier protein] → 3-Oxooctanoyl-[acyl-carrier protein] + acyl carrier protein + CO2  (cytoplasm)
   Genes: (B212_RS30560 or B212_RS0107485 or B212_RS0112980) and (B212_RS0112960 or B212_RS0113360)

72. 3-oxoacyl-[acyl-carrier-protein] reductase (n-C8:0), EC 1.1.1.100
   3-Oxooctanoyl-[acyl-carrier protein] + H+ + NADPH ⇌ (R)-3-Hydroxyoctanoyl-[acyl-carrier protein] + NADP+  (cytoplasm)
   Genes: B212_RS0112920 or B212_RS0128715 or B212_RS0129320 or B212_RS0119490 or B212_RS0129490 or B212_RS0112970 or B212_RS0103655 or B212_RS0114880 or B212_RS0104355 or B212_RS0116310 or B212_RS0109865 or B212_RS0114605 or B212_RS0128395

73. 8-methyl-nonanoyl-ACPmalonyl-[acyl-carrier-protein] C-acyltransferase (decarboxylating), EC 2.3.1.41
   8-methyl-nonanoyl-ACP + H+ + Malonyl-[acyl-carrier protein] → 10-methyl-3-oxo-undecanoyl-ACP + acyl carrier protein + CO2  (cytoplasm)
   Genes: (B212_RS0112960 or B212_RS0113360) and (B212_RS30560 or B212_RS0112980 or B212_RS0107485)

74. 10-methyl-3-oxo-undecanoyl-ACPNADP+ oxidoreductase, EC 1.1.1.100
   10-methyl-3-oxo-undecanoyl-ACP + H+ + NADPH ⇌ 10-methyl-3-hydroxy-undecanoyl-ACP + NADP+  (cytoplasm)
   Genes: B212_RS0128395 or B212_RS0114605 or B212_RS0109865 or B212_RS0116310 or B212_RS0104355 or B212_RS0114880 or B212_RS0103655 or B212_RS0112970 or B212_RS0129490 or B212_RS0119490 or B212_RS0129320 or B212_RS0112920 or B212_RS0128715

75. Fatty-Acid- Coenzyme A Ligase (Tetradecanoate), EC 6.2.1.3
   ATP + CoA + tetradecanoate (n-C14:0) → AMP + Diphosphate + Tetradecanoyl-CoA (n-C14:0CoA)  (cytoplasm)
   Genes: B212_RS31935 or B212_RS0105250 or B212_RS0105270

76. C160 Fatty Acid Activation, EC 6.2.1.3
   ATP + CoA + Hexadecanoate (n-C16:0) → AMP + Palmitoyl-CoA (n-C16:0CoA) + Diphosphate  (cytoplasm)
   Genes: B212_RS0105270 or B212_RS0105250 or B212_RS31935

77. Fatty-Acid- Coenzyme A Ligase (Hexadecenoate)
   ATP + CoA + Hexadecenoate (n-C16:1) ⇌ AMP + Hexadecenoyl-CoA (n-C16:1CoA) + Diphosphate  (cytoplasm)
   Genes: B212_RS31935 or B212_RS0105250 or B212_RS0105270

78. C180 Fatty Acid Activation, EC 6.2.1.3
   ATP + CoA + octadecanoate (n-C18:0) → AMP + Diphosphate + Stearoyl-CoA (n-C18:0CoA)  (cytoplasm)
   Genes: B212_RS0105270 or B212_RS0105250 or B212_RS31935

79. C181 Fatty Acid Activation, EC 6.2.1.3
   ATP + CoA + octadecenoate (n-C18:1) → AMP + Octadecenoyl-CoA (n-C18:1CoA) + Diphosphate  (cytoplasm)
   Genes: B212_RS31935 or B212_RS0105250 or B212_RS0105270

80. fatty-acid--CoA ligase (ANTEISO15), EC 6.2.1.3
   ATP + CoA + Fatty acid (Anteiso-C15:0) ⇌ fa4coa,Anteiso-C15:0 CoA Anteisopentadecanoyl-CoA + AMP + Diphosphate  (cytoplasm)
   Genes: B212_RS31935 or B212_RS0105250 or B212_RS0105270

81. fatty-acid--CoA ligase (ANTEISO17), EC 6.2.1.3
   ATP + CoA + Fatty acid (Anteiso-C17:0) ⇌ fa12coa,Anteiso-C17:0 CoA Anteisoheptadecanoyl-CoA + AMP + Diphosphate  (cytoplasm)
   Genes: B212_RS0105270 or B212_RS0105250 or B212_RS31935

82. fatty-acid--CoA ligase (ISO14), EC 6.2.1.3
   ATP + CoA + Fatty acid (Iso-C14:0) ⇌ AMP + fa1coa,Iso-C14:0 CoA Isotetradecanoyl-CoA + Diphosphate  (cytoplasm)
   Genes: B212_RS0105270 or B212_RS0105250 or B212_RS31935

83. fatty-acid--CoA ligase (ISO15), EC 6.2.1.3
   ATP + CoA + Fatty acid (Iso-C15:0) ⇌ AMP + fa3coa,Iso-C15:0 CoA Isopentadecanoyl-CoA + Diphosphate  (cytoplasm)
   Genes: B212_RS0105270 or B212_RS31935 or B212_RS0105250

84. fatty-acid--CoA ligase (ISO16), EC 6.2.1.3
   ATP + CoA + Fatty acid (iso-C16:0) ⇌ AMP + fa6coa,Iso-C16:0 CoA Isohexadecanoyl-CoA + Diphosphate  (cytoplasm)
   Genes: B212_RS31935 or B212_RS0105250 or B212_RS0105270

85. fatty-acid--CoA ligase (ISO17), EC 6.2.1.3
   ATP + CoA + Fatty acid (Iso-C17:0) ⇌ AMP + fa11coa, Iso-C17:0 CoA Isoheptadecanoyl-CoA + Diphosphate  (cytoplasm)
   Genes: B212_RS0105250 or B212_RS31935 or B212_RS0105270

86. 3-hydroxyacyl-CoA dehydrogenase (acetoacetyl-CoA), EC 1.1.1.35
   Acetoacetyl-CoA + H+ + NADH ⇌ (S)-3-hydroxybutanoyl-CoA(4-) + NAD+  (cytoplasm)
   Genes: B212_RS0107920 and unknown gene

87. 3-hydroxyacyl-CoA dehydrogenase (3-oxohexanoyl-CoA), EC 1.1.1.35
   3-Oxohexanoyl-CoA + H+ + NADH ⇌ (S)-3-Hydroxyhexanoyl-CoA + NAD+  (cytoplasm)
   Genes: unknown gene and B212_RS0107920

88. 3-hydroxyacyl-CoA dehydrogenase (3-oxooctanoyl-CoA), EC 1.1.1.35
   3-Oxooctanoyl-CoA + H+ + NADH ⇌ (S)-3-Hydroxyoctanoyl-CoA + NAD+  (cytoplasm)
   Genes: unknown gene and B212_RS0107920

89. 3-hydroxyacyl-CoA dehydrogenase (3-oxodecanoyl-CoA), EC 1.1.1.35
   3-Oxodecanoyl-CoA + H+ + NADH ⇌ (S)-3-Hydroxydecanoyl-CoA + NAD+  (cytoplasm)
   Genes: B212_RS0107920 and unknown gene

90. 3-hydroxyacyl-CoA dehydrogenase (3-oxododecanoyl-CoA), EC 1.1.1.35
   3-Oxododecanoyl-CoA + H+ + NADH ⇌ (S)-3-Hydroxydodecanoyl-CoA + NAD+  (cytoplasm)
   Genes: B212_RS0107920 and unknown gene

91. 3-hydroxyacyl-CoA dehydrogenase (3-oxotetradecanoyl-CoA), EC 1.1.1.35
   3-Oxotetradecanoyl-CoA + H+ + NADH ⇌ (S)-3-Hydroxytetradecanoyl-CoA + NAD+  (cytoplasm)
   Genes: B212_RS0107920 and unknown gene

92. 3-hydroxyacyl-CoA dehydrogenase (3-oxohexadecanoyl-CoA), EC 1.1.1.35
   3-oxopalmitoyl-CoA(4-) + H+ + NADH ⇌ (S)-3-Hydroxyhexadecanoyl-CoA + NAD+  (cytoplasm)
   Genes: unknown gene and B212_RS0107920

93. 3-hydroxyacyl-CoA dehydrogenase (2-Methylacetoacetyl-CoA), EC 1.1.1.35
   (2S,3S)-3-hydroxy-2-methylbutanoyl-CoA(4-) + NAD+ ⇌ 2-methylacetoacetyl-CoA(4-) + H+ + NADH  (cytoplasm)
   Genes: B212_RS0107920 and unknown gene

94. 3-hydroxyadipyl-CoA dehydrogenase (NADH), EC 1.1.1.35
   (3S)-3-Hydroxyadipyl-CoA + NAD+ → H+ + NADH + 3-Oxoadipyl-CoA  (cytoplasm)
   Genes: B212_RS0107920 and unknown gene

95. beta-ketoacyl-ACP synthase, EC 2.3.1.41
   Acetyl-ACP + H+ + Malonyl-[acyl-carrier protein] → acyl carrier protein + Acetoacetyl-ACP + CO2  (cytoplasm)
   Genes: (B212_RS0113360 or B212_RS0112960) and (B212_RS30560 or B212_RS0107485 or B212_RS0112980)

96. 3-oxoacyl-[acyl-carrier-protein] reductase (n-C4:0), EC 1.1.1.100
   Acetoacetyl-ACP + H+ + NADPH ⇌ (3R)-3-Hydroxyacyl-[acyl-carrier protein] + NADP+  (cytoplasm)
   Genes: B212_RS0129320 or B212_RS0129490 or B212_RS0119490 or B212_RS0112920 or B212_RS0128715 or B212_RS0116310 or B212_RS0112970 or B212_RS0103655 or B212_RS0114880 or B212_RS0104355 or B212_RS0109865 or B212_RS0128395 or B212_RS0114605

Subsystem: Fatty acid synthesis